De Novo Triacylglycerol Biosynthesis TG(i-20:0/15:0/8:0) (SMP0039965, PW040869)

Organism: Homo sapiens
Category: Metabolic

Steps:
1. NADH + Dihydroxyacetone phosphate + Hydrogen Ion => NAD + Glycerol 3-phosphate; catalysed by Glycerol-3-phosphate dehydrogenase [NAD(+)], cytoplasmic (GPD1)
2. Isoeicosanoyl-CoA + Glycerol 3-phosphate => Coenzyme A + LPA(i-20:0/0:0); catalysed by Glycerol-3-phosphate acyltransferase 1, mitochondrial (GPAM)
3. LPA(i-20:0/0:0) + Pentadecanoyl-CoA => Coenzyme A + PA(i-20:0/15:0); catalysed by 1-acyl-sn-glycerol-3-phosphate acyltransferase alpha (AGPAT1)
4. Water + PA(i-20:0/15:0) => DG(i-20:0/15:0/0:0) + Phosphate; catalysed by Phosphatidate phosphatase LPIN1 (LPIN1)
5. DG(i-20:0/15:0/0:0) + Octanoyl-CoA => Coenzyme A + TG(i-20:0/15:0/8:0); catalysed by Diacylglycerol O-acyltransferase 1 (DGAT1)

Linked pathways:
Glycolysis via Dihydroxyacetone phosphate

Proteins:
Glycerol-3-phosphate acyltransferase 1, mitochondrial (GPAM, Q9HCL2); Glycerol-3-phosphate dehydrogenase [NAD(+)], cytoplasmic (GPD1, P21695); 1-acyl-sn-glycerol-3-phosphate acyltransferase alpha (AGPAT1, Q99943); Diacylglycerol O-acyltransferase 1 (DGAT1, O75907); Phosphatidate phosphatase LPIN1 (LPIN1, Q14693)

Metabolites:
Coenzyme A; DG(i-20:0/15:0/0:0); Dihydroxyacetone phosphate; Glycerol 3-phosphate; Hydrogen Ion; Isoeicosanoyl-CoA; LPA(i-20:0/0:0); NAD; NADH; Octanoyl-CoA; PA(i-20:0/15:0); Pentadecanoyl-CoA; Phosphate; TG(i-20:0/15:0/8:0); Water

Summary:
A triglyceride (TG, triacylglycerol, TAG, or triacylglyceride) is an ester derived from glycerol and three fatty acids. Triglycerides are the main constituents of body fat in humans and other animals, as well as vegetable fat. They are also present in the blood to enable the bidirectional transference of adipose fat and blood glucose from the liver, and are a major component of human skin oils. (Wikipedia) De novo biosynthesis of triglycerides is also known as the phosphatidic acid pathway, and it is mainly associated with the liver and adipose tissue. All membrane-localized enzymes are coloured dark green in the image. First, dihydroxyacetone phosphate (or glycerone phosphate) from glycolysis is used by the cytosolic enzyme glycerol-3-phosphate dehydrogenase [NAD(+)] to synthesize sn-glycerol 3-phosphate. Second, the mitochondrial outer membrane enzyme glycerol-3-phosphate acyltransferase esterifies an acyl-group to the sn-1 position of sn-glycerol 3-phosphate to form 1-acyl-sn-glycerol 3-phosphate (lysophosphatidic acid or LPA). The next three steps are localized to the endoplasmic reticulum membrane. The enzyme 1-acyl-sn-glycerol-3-phosphate acyltransferase converts LPA into phosphatidic acid (1,2-diacyl-sn-glycerol 3-phosphate) by esterifying an acyl-group to the sn-2 position of the glycerol backbone. Next, magnesium-dependent phosphatidate phosphatase catalyzes the conversion of phosphatidic acid into diacylglycerol. Last, the enzyme diacylglycerol O-acyltransferase synthesizes triacylglycerol from diacylglycerol and a fatty acyl-CoA.

References:
PMID 18238778, PMID 21873652, PMID 16214399, PMID 8944226, PMID 24549054, PMID 7772607, PMID 14702039, PMID 17974005